Lysine biosynthesis in Salmonella enterica subsp. enterica serovar Typhi str. CT18
Subsystem of Path2Models BMID000000141741, a genome-scale metabolic model of Salmonella enterica subsp. enterica serovar Typhi str. CT18. It holds 16 reactions and 26 genes.
The model assigns no subsystems; reactions are grouped by the KEGG pathway of their KEGG reaction, so a group may be only a fragment of its pathway. Arrows are two-way because the pipeline did not curate directions.

1. ATP:L-aspartate 4-phosphotransferase, EC 2.7.2.4
   ATP + L-aspartate(1-) <-> 4-phosphonato-L-aspartic acid(2-) + ADP  (intracellular)
   Genes: STY0002 or STY3768 or STY4416 or MetaCyc_GH9O_1_MONOMER or MetaCyc_GH9O_5072_MONOMER or MetaCyc_GH9O_5187_MONOMER

2. L-Aspartate-4-semialdehyde:NADP+ oxidoreductase (phosphorylating), EC 1.2.1.11
   H(+) + 4-phosphonato-L-aspartic acid(2-) + NADPH <-> L-aspartate 4-semialdehyde + NADP(+) + phosphate  (intracellular)
   Genes: STY4271 or MetaCyc_GH9O_4384_MONOMER

3. L-Homoserine:NAD+ oxidoreductase, EC 1.1.1.3
   H(+) + NADH(2-) + L-aspartate 4-semialdehyde <-> L-homoserine zwitterion + NAD(+)  (intracellular)
   Genes: STY0002 or STY3768

4. L-homoserine:NADP+ oxidoreductase, EC 1.1.1.3
   H(+) + L-aspartate 4-semialdehyde + NADPH <-> L-homoserine zwitterion + NADP(+)  (intracellular)
   Genes: STY0002 or STY3768 or MetaCyc_GH9O_1_MONOMER or MetaCyc_GH9O_5072_MONOMER

5. 2,3,4,5-Tetrahydrodipicolinate:NADP+ oxidoreductase, EC 1.3.1.26
   H(+) + NADPH + (S)-2,3-dihydrodipicolinate <-> (S)-2,3,4,5-tetrahydrodipicolinate(2-) + NADP(+)  (intracellular)
   Genes: STY0073

6. 2,3,4,5-Tetrahydrodipicolinate:NAD+ oxidoreductase, EC 1.3.1.26
   H(+) + NADH(2-) + (S)-2,3-dihydrodipicolinate <-> (S)-2,3,4,5-tetrahydrodipicolinate(2-) + NAD(+)  (intracellular)
   Genes: STY0073

7. Succinyl-CoA:2,3,4,5-tetrahydropyridine-2,6-dicarboxylate N-succinyltransferase, EC 2.3.1.117
   H2O + (S)-2,3,4,5-tetrahydrodipicolinate(2-) + succinyl-CoA(5-) <-> CoA + L-2-succinylamino-6-oxoheptanedioate(3-)  (intracellular)
   Genes: STY0236

8. N-Succinyl-L-2,6-diaminoheptanedioate:2-oxoglutarate amino-transferase, EC 2.6.1.17
   L-2-succinylamino-6-oxoheptanedioate(3-) + L-glutamate <-> N-(3-carboxylatopropionyl)-LL-2,6-diaminopimelate(2-) + 2-oxoglutarate  (intracellular)
   Genes: STY4328 or MetaCyc_GH9O_4303_MONOMER

9. N-Succinyl-LL-2,6-diaminoheptanedioate amidohydrolase, EC 3.5.1.18
   succinate(2-) + (2S,6S)-2,6-diaminopimelic acid dizwitterion <-> N-(3-carboxylatopropionyl)-LL-2,6-diaminopimelate(2-) + H2O  (intracellular)
   Genes: STY2721 or MetaCyc_GH9O_464_MONOMER

10. R04336, EC 3.5.99.-
   H(+) + H2O + (S)-2,3,4,5-tetrahydrodipicolinate(2-) <-> (S)-2-amino-6-oxopimelate  (intracellular)

11. L-aspartate-4-semialdehyde hydro-lyase [adding pyruvate and cyclizing; (2S,4S)-4-hydroxy-2,3,4,5-tetrahydrodipicolinate-forming], EC 4.3.3.-, 4.3.3.7
   pyruvate + L-aspartate 4-semialdehyde <-> H(+) + H2O + (4S)-4-hydroxy-2,3,4,5-tetrahydro-(2S)-dipicolinate  (intracellular)
   Genes: STY2727 or MetaCyc_GH9O_458_MONOMER

12. UDP-N-acetylmuramoyl-L-alanyl-D-glutamyl-meso-2,6-diaminoheptanedioate:D-alanyl-D-alanine ligase(ADP-forming), EC 6.3.2.10, 6.3.2.15
   H(+) + UDP-N-acetylmuramoyl-L-alanyl-D-glutamyl-6-carboxy-L-lysyl-D-alanyl-D-alanine + ADP + phosphate <-> UDP-N-acetylmuramoyl-L-alanyl-D-gamma-glutamyl-meso-2,6-diaminoheptanedioate(4-) + ATP + D-alanyl-D-alanine  (intracellular)
   Genes: STY0144 or MetaCyc_GH9O_157_MONOMER

13. UDP-N-acetylmuramoyl-L-alanyl-D-glutamate:(L)-meso-2,6-diaminoheptanedioate gamma-ligase (ADP-forming), EC 6.3.2.13
   H(+) + UDP-N-acetylmuramoyl-L-alanyl-D-gamma-glutamyl-meso-2,6-diaminoheptanedioate(4-) + ADP + phosphate <-> ATP + meso-2,6-diaminopimelic acid dizwitterion + UDP-N-acetylmuramoyl-L-alanyl-D-glutamate(4-)  (intracellular)
   Genes: STY0143 or MetaCyc_GH9O_156_MONOMER

14. LL-2,6-Diaminoheptanedioate 2-epimerase, EC 5.1.1.7
   (2S,6S)-2,6-diaminopimelic acid dizwitterion <-> meso-2,6-diaminopimelic acid dizwitterion  (intracellular)
   Genes: STY3612 or MetaCyc_GH9O_4889_MONOMER

15. meso-2,6-diaminoheptanedioate carboxy-lyase (L-lysine-forming), EC 4.1.1.20
   H(+) + meso-2,6-diaminopimelic acid dizwitterion <-> CO(2) + L-lysinium(1+)  (intracellular)
   Genes: STY2590 or STY3157 or MetaCyc_GH9O_3742_MONOMER

16. 2-Hydroxybutane-1,2,4-tricarboxylate hydro-lyase, EC 4.2.1.114, 4.2.1.36, 4.2.1.79
   H2O + but-1-ene-1,2,4-tricarboxylate <-> (2R)-homocitrate  (intracellular)
   Genes: STY1339